# Folate biosynthesis - Leptolyngbya sp. O-77
KEGG pathway let00790
Organism: Leptolyngbya sp. O-77 (Prokaryotes > Bacteria > Cyanobacteriota > Leptolyngbya)
The steps and any description are KEGG's general ones. This genome's genes are matched to them by orthology.
Class: Metabolism > Metabolism of cofactors and vitamins

## Molybdenum cofactor biosynthesis, GTP => molybdenum cofactor (module M00880, complete in this genome)
Step 1: GTP => (8S)-3',8-Cyclo-7,8-dihydroguanosine 5'-triphosphate. GTP + S-Adenosyl-L-methionine + Reduced acceptor <=> (8S)-3',8-Cyclo-7,8-dihydroguanosine 5'-triphosphate + 5'-Deoxyadenosine + L-Methionine + Acceptor (R09394, EC 4.1.99.22). Catalysed by GTP 3',8-cyclase: moaA (O77CONTIG1_02362).
Step 2: (8S)-3',8-Cyclo-7,8-dihydroguanosine 5'-triphosphate => Precursor Z. (8S)-3',8-Cyclo-7,8-dihydroguanosine 5'-triphosphate + H2O <=> Precursor Z + Diphosphate (R11372, EC 4.6.1.17). Catalysed by cyclic pyranopterin monophosphate synthase: moaC (O77CONTIG1_03727).
Step 3: Precursor Z => Molybdopterin. Precursor Z + 2 Thiocarboxy-[sulfur-carrier protein] <=> Molybdopterin + 2 Sulfur-carrier protein (R09395, EC 2.8.1.12). Catalysed by molybdopterin synthase catalytic subunit: moaE (O77CONTIG1_02087).
Step 4: Molybdopterin => Adenylated molybdopterin. ATP + Molybdopterin <=> Diphosphate + Adenylated molybdopterin (R09726, EC 2.7.7.75). Catalysed by molybdopterin adenylyltransferase: moaB (O77CONTIG1_00237).
Step 5: Adenylated molybdopterin => Molybdoenzyme molybdenum cofactor. Adenylated molybdopterin + Molybdate <=> Molybdoenzyme molybdenum cofactor + AMP + H2O (R09735, EC 2.10.1.1). Catalysed by molybdopterin molybdotransferase: moeA (O77CONTIG1_01177).

## Tetrahydrofolate biosynthesis, GTP => THF (module M00126, partly present)
Step 1: GTP => Formamidopyrimidine nucleoside triphosphate. GTP + H2O <=> Formamidopyrimidine nucleoside triphosphate (R00428, EC 3.5.4.16). Catalysed by GTP cyclohydrolase IA: folE (O77CONTIG1_01306).
Step 2: Formamidopyrimidine nucleoside triphosphate => 2,5-Diaminopyrimidine nucleoside triphosphate. Formamidopyrimidine nucleoside triphosphate + H2O <=> 2,5-Diaminopyrimidine nucleoside triphosphate + Formate (R05046, EC 3.5.4.16). Catalysed by GTP cyclohydrolase IA: folE.
Step 3: 2,5-Diaminopyrimidine nucleoside triphosphate <=> 2,5-Diamino-6-(5'-triphosphoryl-3',4'-trihydroxy-2'-oxopentyl)-amino-4-oxopyrimidine (R05048, EC 3.5.4.16). Catalysed by GTP cyclohydrolase IA: folE.
Step 4: 2,5-Diamino-6-(5'-triphosphoryl-3',4'-trihydroxy-2'-oxopentyl)-amino-4-oxopyrimidine => 7,8-Dihydroneopterin 3'-triphosphate. 7,8-Dihydroneopterin 3'-triphosphate + H2O <=> 2,5-Diamino-6-(5'-triphosphoryl-3',4'-trihydroxy-2'-oxopentyl)-amino-4-oxopyrimidine (R04639, EC 3.5.4.16). Catalysed by GTP cyclohydrolase IA: folE.
Step 5: 7,8-Dihydroneopterin 3'-triphosphate => Dihydroneopterin phosphate. Reaction R04638. No gene is listed for this step.
Step 6: Dihydroneopterin phosphate => 7,8-Dihydroneopterin. Reaction R04621. No gene is listed for this step.
- Alternative to steps 5-6: 7,8-Dihydroneopterin 3'-triphosphate => 7,8-Dihydroneopterin. 7,8-Dihydroneopterin 3'-triphosphate + 3 H2O <=> 7,8-Dihydroneopterin + 3 Orthophosphate (R04620, EC 3.1.3.1). Catalysed by alkaline phosphatase: phoA (O77CONTIG1_02548).
Step 7: 7,8-Dihydroneopterin => 6-(Hydroxymethyl)-7,8-dihydropterin. 7,8-Dihydroneopterin <=> Glycolaldehyde + 6-(Hydroxymethyl)-7,8-dihydropterin (R03504, EC 4.1.2.25). Catalysed by 7,8-dihydroneopterin aldolase/epimerase/oxygenase: folB (O77CONTIG1_03297).
Step 8: 6-(Hydroxymethyl)-7,8-dihydropterin => 6-Hydroxymethyl-7,8-dihydropterin diphosphate. ATP + 6-(Hydroxymethyl)-7,8-dihydropterin <=> AMP + 6-Hydroxymethyl-7,8-dihydropterin diphosphate (R03503, EC 2.7.6.3). Catalysed by 2-amino-4-hydroxy-6-hydroxymethyldihydropteridine diphosphokinase: folK (O77CONTIG1_01653).
Step 9: From the product of step 7: 6-(Hydroxymethyl)-7,8-dihydropterin => Dihydropteroate. 6-(Hydroxymethyl)-7,8-dihydropterin + 4-Aminobenzoate <=> Dihydropteroate + H2O (R03066, EC 2.5.1.15). Catalysed by dihydropteroate synthase: folP (O77CONTIG1_02210).
Step 10: From the product of step 8: 6-Hydroxymethyl-7,8-dihydropterin diphosphate => Dihydropteroate. 6-Hydroxymethyl-7,8-dihydropterin diphosphate + 4-Aminobenzoate <=> Diphosphate + Dihydropteroate (R03067, EC 2.5.1.15). Catalysed by dihydropteroate synthase: folP.
Step 11: Dihydropteroate => Dihydrofolate. ATP + Dihydropteroate + L-Glutamate <=> ADP + Orthophosphate + Dihydrofolate (R02237, EC 6.3.2.12, 6.3.2.17). Catalysed by dihydrofolate synthase / folylpolyglutamate synthase: fgs (O77CONTIG1_03354).
Step 12: Dihydrofolate <=> Tetrahydrofolate. Reaction R00936 or R00939. No gene is listed for this step.

## Further reactions
- GTP => 2,5-Diamino-6-(5-phospho-D-ribosylamino)pyrimidin-4(3H)-one. GTP + 4 H2O <=> Formate + 2,5-Diamino-6-(5-phospho-D-ribosylamino)pyrimidin-4(3H)-one + 2 Orthophosphate (R00425, EC 3.5.4.25). Catalysed by GTP cyclohydrolase II: ribA_1 (O77CONTIG1_01956); 3,4-dihydroxy 2-butanone 4-phosphate synthase / GTP cyclohydrolase II: ribBA (O77CONTIG1_03032).
- 7,8-Dihydroneopterin 3'-triphosphate => 6-Carboxy-5,6,7,8-tetrahydropterin. 7,8-Dihydroneopterin 3'-triphosphate + H2O <=> 6-Carboxy-5,6,7,8-tetrahydropterin + Acetaldehyde + Triphosphate (R09959, EC 4.1.2.50). Catalysed by 6-pyruvoyltetrahydropterin/6-carboxytetrahydropterin synthase: queD_1 (O77CONTIG1_02576), queD_2 (O77CONTIG1_02577).
- 7,8-Dihydroneopterin 3'-triphosphate => 6-Pyruvoyltetrahydropterin. 7,8-Dihydroneopterin 3'-triphosphate <=> 6-Pyruvoyltetrahydropterin + Triphosphate (R04286, EC 4.2.3.12). Catalysed by 6-pyruvoyltetrahydropterin/6-carboxytetrahydropterin synthase: queD_1, queD_2.
- 7,8-Dihydroneopterin => 7,8-Dihydroxanthopterin. 7,8-Dihydroneopterin + Oxygen <=> 7,8-Dihydroxanthopterin + Formate + Glycolaldehyde (R11037, EC 1.13.11.81). Catalysed by 7,8-dihydroneopterin aldolase/epimerase/oxygenase: folB.
- 7,8-Dihydroneopterin <=> 7,8-Dihydromonapterin (R11073, EC 5.1.99.8). Catalysed by 7,8-dihydroneopterin aldolase/epimerase/oxygenase: folB.
- Tetrahydrofolate <=> THF-L-glutamate. ATP + Tetrahydrofolate + L-Glutamate <=> ADP + Orthophosphate + THF-L-glutamate (R00942, EC 6.3.2.17). Catalysed by dihydrofolate synthase / folylpolyglutamate synthase: fgs.
- 4a-Hydroxytetrahydrobiopterin => Dihydrobiopterin. 4a-Hydroxytetrahydrobiopterin <=> Dihydrobiopterin + H2O (R04734, EC 4.2.1.96). Catalysed by 4a-hydroxytetrahydrobiopterin dehydratase: O77CONTIG1_00933, O77CONTIG1_01593.
- Molybdoenzyme molybdenum cofactor => Guanylyl molybdenum cofactor. Molybdoenzyme molybdenum cofactor + GTP <=> Guanylyl molybdenum cofactor + Diphosphate (R11581, EC 2.7.7.77). Catalysed by molybdenum cofactor guanylyltransferase: mobA (O77CONTIG1_02928).
- Chorismate => 4-Amino-4-deoxychorismate. Chorismate + L-Glutamine <=> 4-Amino-4-deoxychorismate + L-Glutamate (R01716, EC 2.6.1.85). Catalysed by para-aminobenzoate synthetase / 4-amino-4-deoxychorismate lyase: pabB (O77CONTIG1_04483).
- 4-Amino-4-deoxychorismate => 4-Aminobenzoate. 4-Amino-4-deoxychorismate <=> 4-Aminobenzoate + Pyruvate (R05553, EC 4.1.3.38). Catalysed by para-aminobenzoate synthetase / 4-amino-4-deoxychorismate lyase: pabB.
- THF-polyglutamate <=> THF-polyglutamate. ATP + THF-polyglutamate(n) + L-Glutamate <=> ADP + Orthophosphate + THF-polyglutamate(n+1) (R04241, EC 6.3.2.17). Catalysed by dihydrofolate synthase / folylpolyglutamate synthase: fgs.

## Modules complete in this genome
- Molybdenum cofactor biosynthesis, GTP => molybdenum cofactor (M00880)
